One subsystem of KBase model GCF_000194605.1, a genome-scale metabolic model of Fluviicola taffensis DSM 16823: 4 reactions and 4 genes.
The model file names no subsystems; reactions are grouped by the subsystem or pathway that their identifiers have in BiGG, VMH, KEGG or MetaCyc, so a group may be only a fragment of its pathway.

- Phosphoenolpyruvate + Sulfite => (2R)-Phosphosulfolactate in the cytosol. (2R)-O-phospho-3-sulfolactate sulfo-lyase (EC 4.4.1.19), encoded by FLUTA_RS18285.
- ATP + D-fructose-6-phosphate <=> ADP + H+ + D-fructose-1,6-bisphosphate in the cytosol. ATP:D-fructose-6-phosphate 1-phosphotransferase (EC 2.7.1.11), encoded by FLUTA_RS12505.
- H2O + D-fructose-1,6-bisphosphate => Phosphate + D-fructose-6-phosphate in the cytosol. D-Fructose-1,6-bisphosphate 1-phosphohydrolase (EC 3.1.3.11), encoded by FLUTA_RS07820.
- D-fructose-1,6-bisphosphate <=> Glycerone-phosphate + Glyceraldehyde3-phosphate in the cytosol. D-fructose-1,6-bisphosphate D-glyceraldehyde-3-phosphate-lyase (glycerone-phosphate-forming) (EC 4.1.2.13), encoded by FLUTA_RS11870.

Genes: FLUTA_RS12505, FLUTA_RS07820, FLUTA_RS11870, FLUTA_RS18285

Subsystem: Methane metabolism